filtered-Reactions.tbl (DriesClose/Validation-PaRMMoSaHN): FUCDEGRA-NP
Organism: an organism or community that the file does not name
4 reactions and 3 genes.

1. 1,2-Ethanediol:NAD+ oxidoreductase, EC 1.1.1.77
   NAD + 1,2-Ethanediol ⇌ H+ + NADH + Glycolaldehyde  (cytosol)
   Genes: HFBJIN_01535 or HFBJIN_08875 or HFBJIN_11365

2. Propane-1,2-diol:NAD+ oxidoreductase, EC 1.1.1.77
   NAD + 1,2-Propanediol ⇌ H+ + NADH + L-Lactaldehyde  (cytosol)
   Genes: HFBJIN_01535 or HFBJIN_08875 or HFBJIN_11365

3. (S)-Propane-1,2-diol:NAD+ oxidoreductase, EC 1.1.1.77
   NAD + (2S)-propane-1,2-diol ⇌ H+ + NADH + L-Lactaldehyde  (cytosol)
   Genes: HFBJIN_01535 or HFBJIN_08875 or HFBJIN_11365

4. (R)-Propane-1,2-diol:NAD+ oxidoreductase, EC 1.1.1.77
   NAD + (R)-1,2-Propanediol ⇌ H+ + NADH + D-Lactaldehyde  (cytosol)
   Genes: HFBJIN_01535 or HFBJIN_08875 or HFBJIN_11365

Genes: HFBJIN_01535, HFBJIN_08875, HFBJIN_11365